A KEGG organism pathway
Organism: Archangium violaceum (Prokaryotes > Bacteria > Myxococcota > Archangium) (part 10 of 10)
Genes are placed on KEGG's reference pathway by orthology. The organism may not use every step.

## Further reactions
  Prostaglandin F2alpha <=> Prostaglandin E2. Prostaglandin F2alpha + NADP+ <=> Prostaglandin E2 + NADPH + H+ (R02581, EC 1.1.1.184, 1.1.1.189). Catalysed by carbonyl reductase 1: JQX13_23670.
  beta-D-Fructose 6-phosphate <=> alpha-D-Glucose 6-phosphate. alpha-D-Glucose 6-phosphate <=> beta-D-Fructose 6-phosphate (R02740, EC 5.3.1.9). Catalysed by glucose-6-phosphate isomerase: JQX13_18995.
  2-Deoxy-D-ribose 5-phosphate <=> D-Glyceraldehyde 3-phosphate. 2-Deoxy-D-ribose 5-phosphate <=> D-Glyceraldehyde 3-phosphate + Acetaldehyde (R01066, EC 4.1.2.4). Catalysed by deoxyribose-phosphate aldolase: deoC (JQX13_27640).
  3-Oxoacyl-[acyl-carrier protein] <=> (3R)-3-Hydroxyacyl-[acyl-carrier protein]. (3R)-3-Hydroxyacyl-[acyl-carrier protein] + NADP+ <=> 3-Oxoacyl-[acyl-carrier protein] + NADPH + H+ (R02767, EC 1.1.1.100). Catalysed by 3-oxoacyl-[acyl-carrier protein] reductase: JQX13_11775, JQX13_14345, JQX13_18975, JQX13_25375, fabG, JQX13_36425, JQX13_36735, JQX13_40095.
  (3R)-3-Hydroxyacyl-[acyl-carrier protein] <=> trans-2,3-Dehydroacyl-[acyl-carrier protein]. (3R)-3-Hydroxyacyl-[acyl-carrier protein] <=> trans-2,3-Dehydroacyl-[acyl-carrier protein] + H2O (R10208, EC 4.2.1.59). Catalysed by 3-hydroxyacyl-[acyl-carrier-protein] dehydratase: JQX13_10380, fabZ.
  UDP-N-acetylmuramoyl-L-alanine <=> UDP-N-acetylmuramoyl-L-alanyl-D-glutamate. ATP + UDP-N-acetylmuramoyl-L-alanine + D-Glutamate <=> ADP + Orthophosphate + UDP-N-acetylmuramoyl-L-alanyl-D-glutamate (R02783, EC 6.3.2.9). Catalysed by UDP-N-acetylmuramoylalanine--D-glutamate ligase: murD (JQX13_28150).
  UDP-N-acetylmuramoyl-L-alanyl-gamma-D-glutamyl-L-lysine <=> UDPMurNAc(oyl-L-Ala-D-gamma-Glu-L-Lys-D-Ala-D-Ala). ATP + UDP-N-acetylmuramoyl-L-alanyl-gamma-D-glutamyl-L-lysine + D-Alanyl-D-alanine <=> ADP + Orthophosphate + UDPMurNAc(oyl-L-Ala-D-gamma-Glu-L-Lys-D-Ala-D-Ala) (R04573, EC 6.3.2.10). Catalysed by UDP-N-acetylmuramoyl-tripeptide--D-alanyl-D-alanine ligase: JQX13_28140.
  UDPMurNAc(oyl-L-Ala-D-gamma-Glu-L-Lys-D-Ala-D-Ala) <=> MurAc(oyl-L-Ala-D-gamma-Glu-L-Lys-D-Ala-D-Ala)-diphospho-undecaprenol. UDPMurNAc(oyl-L-Ala-D-gamma-Glu-L-Lys-D-Ala-D-Ala) + di-trans,poly-cis-Undecaprenyl phosphate <=> UMP + MurAc(oyl-L-Ala-D-gamma-Glu-L-Lys-D-Ala-D-Ala)-diphospho-undecaprenol (R05629, EC 2.7.8.13). Catalysed by phospho-N-acetylmuramoyl-pentapeptide-transferase: JQX13_28145.
  MurAc(oyl-L-Ala-D-gamma-Glu-L-Lys-D-Ala-D-Ala)-diphospho-undecaprenol <=> Undecaprenyl-diphospho-N-acetylmuramoyl-(N-acetylglucosamine)-L-alanyl-gamma-D-glutamyl-L-lysyl-D-alanyl-D-alanine. MurAc(oyl-L-Ala-D-gamma-Glu-L-Lys-D-Ala-D-Ala)-diphospho-undecaprenol + UDP-N-acetyl-alpha-D-glucosamine <=> Undecaprenyl-diphospho-N-acetylmuramoyl-(N-acetylglucosamine)-L-alanyl-gamma-D-glutamyl-L-lysyl-D-alanyl-D-alanine + UDP (R05662, EC 2.4.1.227). Catalysed by UDP-N-acetylglucosamine--N-acetylmuramyl-(pentapeptide) pyrophosphoryl-undecaprenol N-acetylglucosamine transferase: murG.
  XTP <=> Xanthosine 5'-phosphate. XTP + H2O <=> Xanthosine 5'-phosphate + Diphosphate (R02720, EC 3.6.1.66). Catalysed by XTP/dITP diphosphohydrolase: JQX13_48990, rdgB.
  Pantetheine <=> Pantetheine 4'-phosphate. ATP + Pantetheine <=> ADP + Pantetheine 4'-phosphate (R02971, EC 2.7.1.33). Catalysed by type I pantothenate kinase: JQX13_01235; type III pantothenate kinase: JQX13_44340.
  Leukotriene B4 <=> Leukotriene A4. Leukotriene A4 + H2O <=> Leukotriene B4 (R03057, EC 3.3.2.6). Catalysed by leukotriene-A4 hydrolase: JQX13_32530.
  3-Mercaptolactate <=> Mercaptopyruvate. 3-Mercaptolactate + NAD+ <=> Mercaptopyruvate + NADH + H+ (R03104, EC 1.1.1.27). Catalysed by L-lactate dehydrogenase: JQX13_27510.
  UDP-N-acetylmuramoyl-L-alanine <=> UDP-N-acetylmuramate. ATP + UDP-N-acetylmuramate + L-Alanine <=> ADP + Orthophosphate + UDP-N-acetylmuramoyl-L-alanine (R03193, EC 6.3.2.8). Catalysed by UDP-N-acetylmuramate--alanine ligase: JQX13_28165.
  O-Acetyl-L-homoserine <=> L-Cystathionine. O-Acetyl-L-homoserine + L-Cysteine <=> L-Cystathionine + Acetate (R03217, EC 2.5.1.48). Catalysed by cystathionine gamma-synthase: JQX13_30285, JQX13_52690.
  4-Trimethylammoniobutanal <=> 4-Trimethylammoniobutanoate. 4-Trimethylammoniobutanal + NAD+ + H2O <=> 4-Trimethylammoniobutanoate + NADH + H+ (R03283, EC 1.2.1.3). Catalysed by aldehyde dehydrogenase (NAD+): JQX13_05185, JQX13_20020.
  2-Carboxy-2,5-dihydro-5-oxofuran-2-acetate <=> 2-Oxo-2,3-dihydrofuran-5-acetate. 2-Carboxy-2,5-dihydro-5-oxofuran-2-acetate <=> 2-Oxo-2,3-dihydrofuran-5-acetate + CO2 (R03470, EC 4.1.1.44). Catalysed by 4-carboxymuconolactone decarboxylase: JQX13_41830.
  2',3'-Cyclic AMP <=> 3'-AMP. 2',3'-Cyclic AMP + H2O <=> 3'-AMP (R03537, EC 3.1.4.16). Catalysed by 2',3'-cyclic-nucleotide 2'-phosphodiesterase: JQX13_48160.
  3'-AMP <=> Adenosine. 3'-AMP + H2O <=> Adenosine + Orthophosphate (R01562, EC 3.1.3.6). Catalysed by 5'/3'-nucleotidase: surE.
  2',3'-Cyclic UMP <=> 3'-UMP. 2',3'-Cyclic UMP + H2O <=> 3'-UMP (R03538, EC 3.1.4.16). Catalysed by 2',3'-cyclic-nucleotide 2'-phosphodiesterase: JQX13_48160.
  3'-UMP <=> Uridine. 3'-UMP + H2O <=> Uridine + Orthophosphate (R01877, EC 3.1.3.6). Catalysed by 5'/3'-nucleotidase: surE.
  Carbamate <=> Carbamoyl phosphate. ATP + Carbamate <=> ADP + Carbamoyl phosphate (R01395, EC 6.3.5.5). Catalysed by carbamoyl-phosphate synthase large subunit: carB; carbamoyl-phosphate synthase small subunit: carA.
  D-Allose 6-phosphate <=> D-Allulose 6-phosphate (R09030, EC 5.3.1.6). Catalysed by ribose 5-phosphate isomerase B: rpiB.
  L-Selenocysteine <=> L-Alanine + Hydrogen selenide. L-Selenocysteine + Reduced acceptor <=> Hydrogen selenide + L-Alanine + Acceptor (R03599, EC 4.4.1.16). Catalysed by cysteine desulfurase / selenocysteine lyase: JQX13_24665.
  Hydrogen selenide <=> Selenophosphoric acid. ATP + Hydrogen selenide + H2O <=> AMP + Selenophosphoric acid + Orthophosphate (R03595, EC 2.7.9.3). Catalysed by selenide, water dikinase: selD (JQX13_52055).
  Selenophosphoric acid <=> L-Selenocysteinyl-tRNA(Sec). L-Seryl-tRNA(Sec) + Selenophosphoric acid <=> L-Selenocysteinyl-tRNA(Sec) + Orthophosphate (R08219, EC 2.9.1.1). Catalysed by L-seryl-tRNA(Ser) seleniumtransferase: selA (JQX13_43830).
  Glutaminyl-tRNA <=> L-Glutamine. ATP + L-Glutamine + tRNA(Gln) <=> AMP + Diphosphate + Glutaminyl-tRNA (R03652, EC 6.1.1.18). Catalysed by glutaminyl-tRNA synthetase: JQX13_18440.
  5,6-Dihydroxyindole <=> Indole-5,6-quinone. 2 5,6-Dihydroxyindole + Oxygen <=> 2 Indole-5,6-quinone + 2 H2O (R04884, EC 1.14.18.1). Catalysed by tyrosinase: JQX13_16805, JQX13_43045.
  Phylloquinone <=> Phylloquinol. Phylloquinone + NADH + H+ <=> Phylloquinol + NAD+ (R03816, EC 1.6.5.2). Catalysed by NAD(P)H dehydrogenase (quinone): JQX13_38635.
  Glutaminyl-tRNA <=> L-Glutamyl-tRNA(Gln). Glutaminyl-tRNA + L-Glutamate + Orthophosphate + ADP <=> L-Glutamyl-tRNA(Gln) + L-Glutamine + ATP + H2O (R03905, EC 6.3.5.7). Catalysed by aspartyl-tRNA(Asn)/glutamyl-tRNA(Gln) amidotransferase subunit A: gatA (JQX13_01570); aspartyl-tRNA(Asn)/glutamyl-tRNA(Gln) amidotransferase subunit B: gatB (JQX13_01565); aspartyl-tRNA(Asn)/glutamyl-tRNA(Gln) amidotransferase subunit C: gatC (JQX13_01575).
  2',3'-Cyclic CMP <=> 3'-CMP. 2',3'-Cyclic CMP + H2O <=> 3'-CMP (R03929, EC 3.1.4.16). Catalysed by 2',3'-cyclic-nucleotide 2'-phosphodiesterase: JQX13_48160.
  3'-CMP <=> Cytidine. 3'-CMP + H2O <=> Cytidine + Orthophosphate (R02370, EC 3.1.3.6). Catalysed by 5'/3'-nucleotidase: surE.
  2-Hydroxyglutarate <=> 2-Hydroxyglutaryl-CoA. Acetyl-CoA + 2-Hydroxyglutarate <=> Acetate + 2-Hydroxyglutaryl-CoA (R04000, EC 2.8.3.12). Catalysed by glutaconate CoA-transferase, subunit A: JQX13_52670; glutaconate CoA-transferase, subunit B: JQX13_52665.
  3-Hydroxyisovaleryl-CoA <=> 3-Methylcrotonyl-CoA. 3-Hydroxyisovaleryl-CoA <=> 3-Methylcrotonyl-CoA + H2O (R04137, EC 4.2.1.17). Catalysed by 3-hydroxyacyl-CoA dehydrogenase / enoyl-CoA hydratase / 3-hydroxybutyryl-CoA epimerase: JQX13_05190, fadJ.
  2-Aminoethylphosphonate <=> Phosphonoacetaldehyde. 2-Aminoethylphosphonate + Pyruvate <=> Phosphonoacetaldehyde + L-Alanine (R04152, EC 2.6.1.37). Catalysed by 2-aminoethylphosphonate-pyruvate transaminase: JQX13_50055.
  Globoside <=> alpha-D-Galactosyl-(1->4)-beta-D-galactosyl-(1->4)-beta-D-glucosyl-(1<->1)-ceramide. alpha-D-Galactosyl-(1->4)-beta-D-galactosyl-(1->4)-beta-D-glucosyl-(1<->1)-ceramide + N-Acetyl-D-galactosamine <=> Globoside + H2O (R04184, EC 3.2.1.52). Catalysed by hexosaminidase: JQX13_32140.
  (2S,3S)-3-Hydroxy-2-methylbutanoyl-CoA <=> 2-Methylacetoacetyl-CoA. (2S,3S)-3-Hydroxy-2-methylbutanoyl-CoA + NAD+ <=> 2-Methylacetoacetyl-CoA + NADH + H+ (R04203, EC 1.1.1.35). Catalysed by 3-hydroxyacyl-CoA dehydrogenase / enoyl-CoA hydratase / 3-hydroxybutyryl-CoA epimerase: JQX13_05190, fadJ.
  (2S,3S)-3-Hydroxy-2-methylbutanoyl-CoA <=> 2-Methylbut-2-enoyl-CoA. (2S,3S)-3-Hydroxy-2-methylbutanoyl-CoA <=> 2-Methylbut-2-enoyl-CoA + H2O (R04204, EC 4.2.1.17). Catalysed by 3-hydroxyacyl-CoA dehydrogenase / enoyl-CoA hydratase / 3-hydroxybutyryl-CoA epimerase: JQX13_05190, fadJ.
  2-Methylbut-2-enoyl-CoA <=> (S)-2-Methylbutanoyl-CoA. (S)-2-Methylbutanoyl-CoA + Acceptor <=> 2-Methylbut-2-enoyl-CoA + Reduced acceptor (R03172, EC 1.3.8.1, 1.3.8.7). Catalysed by butyryl-CoA dehydrogenase: JQX13_41705, JQX13_41715; acyl-CoA dehydrogenase: JQX13_05230, JQX13_25775, JQX13_43195, JQX13_47620, JQX13_50575.
  4-Hydroxyphenylethanol <=> 4-Hydroxyphenylacetaldehyde. 4-Hydroxyphenylethanol + NAD+ <=> 4-Hydroxyphenylacetaldehyde + NADH + H+ (R04304, EC 1.1.1.90). Catalysed by aryl-alcohol dehydrogenase: JQX13_05165.
  O-1-Alk-1-enyl-2-acyl-sn-glycero-3-phosphoethanolamine <=> 1-Alkenyl-2-acylglycerol. O-1-Alk-1-enyl-2-acyl-sn-glycero-3-phosphoethanolamine + H2O <=> 1-Alkenyl-2-acylglycerol + Ethanolamine phosphate (R07381, EC 3.1.4.3). Catalysed by phospholipase C: JQX13_00425.
  N-Acetyl-D-galactosaminyl-(N-acetylneuraminyl)-D-galactosyl-D-glucosylceramide <=> GM3. N-Acetyl-D-galactosaminyl-(N-acetylneuraminyl)-D-galactosyl-D-glucosylceramide + H2O <=> GM3 + N-Acetyl-D-galactosamine (R04586, EC 3.2.1.52). Catalysed by hexosaminidase: JQX13_32140.
  3-(3-Hydroxyphenyl)propanoic acid <=> 3-(2,3-Dihydroxyphenyl)propanoate. 3-(3-Hydroxyphenyl)propanoic acid + Oxygen + NADH + H+ <=> 3-(2,3-Dihydroxyphenyl)propanoate + H2O + NAD+ (R06786, EC 1.14.13.127). Catalysed by 3-(3-hydroxy-phenyl)propionate hydroxylase: JQX13_21300, JQX13_44220.
  Phenylpropanoate <=> cis-3-(Carboxy-ethyl)-3,5-cyclo-hexadiene-1,2-diol. Phenylpropanoate + Oxygen + NADH + H+ <=> cis-3-(Carboxy-ethyl)-3,5-cyclo-hexadiene-1,2-diol + NAD+ (R06782, EC 1.14.12.19). Catalysed by 3-phenylpropionate/trans-cinnamate dioxygenase ferredoxin reductase component: JQX13_18685; 3-phenylpropionate/trans-cinnamate dioxygenase ferredoxin component: JQX13_48940.
  5-Hydroxyindoleacetaldehyde <=> 5-Hydroxyindoleacetate. 5-Hydroxyindoleacetaldehyde + NAD+ + H2O <=> 5-Hydroxyindoleacetate + H+ + NADH (R04903, EC 1.2.1.3). Catalysed by aldehyde dehydrogenase (NAD+): JQX13_05185, JQX13_20020.
  5-Hydroxykynurenamine <=> 5-Hydroxykynurenine. 5-Hydroxykynurenamine + CO2 <=> 5-Hydroxykynurenine (R04909, EC 4.1.1.28). Catalysed by aromatic-L-amino-acid/L-tryptophan decarboxylase: JQX13_05515.
  Se-Methyl-L-selenocysteine <=> Methaneselenol. Se-Methyl-L-selenocysteine + H2O <=> Pyruvate + Ammonia + Methaneselenol (R09366, EC 4.4.1.1). Catalysed by cystathionine gamma-lyase: JQX13_13025, JQX13_28590.
  L-Selenocysteine <=> L-Selenocystathionine. O-Phosphorylhomoserine + L-Selenocysteine <=> L-Selenocystathionine + Orthophosphate (R04944, EC 2.5.1.48). Catalysed by cystathionine gamma-synthase: JQX13_30285, JQX13_52690.
  L-Selenocystathionine <=> Selenohomocysteine. L-Selenocystathionine + H2O <=> Selenohomocysteine + Ammonia + Pyruvate (R04941, EC 4.4.1.13). Catalysed by cysteine-S-conjugate beta-lyase: JQX13_30280.
  Selenohomocysteine <=> L-Selenomethionine. Selenohomocysteine + 5-Methyltetrahydropteroyltri-L-glutamate <=> L-Selenomethionine + Tetrahydropteroyltri-L-glutamate (R09365, EC 2.1.1.13). Catalysed by 5-methyltetrahydrofolate--homocysteine methyltransferase: metH.
  L-Selenomethionine <=> Methaneselenol. L-Selenomethionine + H2O <=> Methaneselenol + Ammonia + 2-Oxobutanoate (R04770, EC 4.4.1.1, 4.4.1.11). Catalysed by cystathionine gamma-lyase: JQX13_13025, JQX13_28590; methionine-gamma-lyase: JQX13_48895.
  L-Selenomethionine <=> Selenomethionyl-tRNA(Met). ATP + L-Selenomethionine + tRNA(Met) <=> AMP + Diphosphate + Selenomethionyl-tRNA(Met) (R04773, EC 6.1.1.10). Catalysed by methionyl-tRNA synthetase: metG (JQX13_48880).
  L-Selenocysteine <=> L-Selenocystathionine. O-Succinyl-L-homoserine + L-Selenocysteine <=> L-Selenocystathionine + Succinate (R04946, EC 2.5.1.48). Catalysed by cystathionine gamma-synthase: JQX13_30285, JQX13_52690.
  GA2 <=> Lactosylceramide. GA2 + H2O <=> Lactosylceramide + N-Acetyl-D-galactosamine (R03492, EC 3.2.1.52). Catalysed by hexosaminidase: JQX13_32140.
  2',3'-Cyclic GMP <=> Guanosine 3'-phosphate. 2',3'-Cyclic GMP + H2O <=> Guanosine 3'-phosphate (R05135, EC 3.1.4.16). Catalysed by 2',3'-cyclic-nucleotide 2'-phosphodiesterase: JQX13_48160.
  Guanosine 3'-phosphate <=> Guanosine. Guanosine 3'-phosphate + H2O <=> Guanosine + Orthophosphate (R02148, EC 3.1.3.6). Catalysed by 5'/3'-nucleotidase: surE.
  trans-3-Chloroacrylic acid <=> trans-3-Chloroallyl aldehyde. trans-3-Chloroallyl aldehyde + H2O <=> trans-3-Chloroacrylic acid + 2 H+ (R05237, EC 1.2.1.3). Catalysed by aldehyde dehydrogenase (NAD+): JQX13_05185, JQX13_20020.
  trans-3-Chloroallyl aldehyde <=> trans-3-Chloro-2-propene-1-ol. trans-3-Chloro-2-propene-1-ol + NAD+ <=> trans-3-Chloroallyl aldehyde + NADH + H+ (R05233, EC 1.1.1.1). Catalysed by S-(hydroxymethyl)glutathione dehydrogenase / alcohol dehydrogenase: JQX13_16245, JQX13_22430; alcohol dehydrogenase, propanol-preferring: adhP, JQX13_19145.
  trans-3-Chloro-2-propene-1-ol <=> trans-1,3-Dichloropropene. trans-1,3-Dichloropropene + H2O <=> trans-3-Chloro-2-propene-1-ol + Hydrochloric acid (R05367, EC 3.8.1.5). Catalysed by haloalkane dehalogenase: JQX13_09100, JQX13_10305, JQX13_29035, JQX13_38265.
  cis-3-Chloroacrylic acid <=> cis-3-Chloroallyl aldehyde. cis-3-Chloroallyl aldehyde + H2O <=> cis-3-Chloroacrylic acid + 2 H+ (R05238, EC 1.2.1.3). Catalysed by aldehyde dehydrogenase (NAD+): JQX13_05185, JQX13_20020.
  cis-3-Chloroallyl aldehyde <=> cis-3-Chloro-2-propene-1-ol. cis-3-Chloro-2-propene-1-ol + NAD+ <=> cis-3-Chloroallyl aldehyde + NADH + H+ (R05234, EC 1.1.1.1). Catalysed by S-(hydroxymethyl)glutathione dehydrogenase / alcohol dehydrogenase: JQX13_16245, JQX13_22430; alcohol dehydrogenase, propanol-preferring: adhP, JQX13_19145.
  cis-3-Chloro-2-propene-1-ol <=> cis-1,3-Dichloropropene. cis-1,3-Dichloropropene + H2O <=> cis-3-Chloro-2-propene-1-ol + Hydrochloric acid (R05368, EC 3.8.1.5). Catalysed by haloalkane dehalogenase: JQX13_09100, JQX13_10305, JQX13_29035, JQX13_38265.
  Chloroacetic acid <=> Chloroacetaldehyde. Chloroacetaldehyde + NAD+ + H2O <=> Chloroacetic acid + NADH + H+ (R05286, EC 1.2.1.3). Catalysed by aldehyde dehydrogenase (NAD+): JQX13_05185, JQX13_20020.
  2-Chloroethanol <=> 1,2-Dichloroethane. 1,2-Dichloroethane + H2O <=> 2-Chloroethanol + Hydrochloric acid (R05284, EC 3.8.1.5). Catalysed by haloalkane dehalogenase: JQX13_09100, JQX13_10305, JQX13_29035, JQX13_38265.
  Chloroacetic acid <=> Glycolate. Chloroacetic acid + H2O <=> Glycolate + Hydrochloric acid (R05287, EC 3.8.1.2). Catalysed by 2-haloacid dehalogenase: JQX13_09015.
  cis-2-Chloro-4-carboxymethylenebut-2-en-1,4-olide <=> 2-Chloromaleylacetate. cis-2-Chloro-4-carboxymethylenebut-2-en-1,4-olide + H2O <=> 2-Chloromaleylacetate (R05511, EC 3.1.1.45). Catalysed by carboxymethylenebutenolidase: JQX13_28990.
  L-Allothreonine <=> Glycine. L-Allothreonine <=> Glycine + Acetaldehyde (R06171, EC 4.1.2.48). Catalysed by threonine aldolase: JQX13_42995.
  15(S)-HPETE <=> Arachidonate. Arachidonate + Oxygen <=> 15(S)-HPETE (R01593, EC 1.13.11.33). Catalysed by arachidonate 15-lipoxygenase: JQX13_11260, JQX13_27420.
  (R)-Lipoate <=> Lipoyl-AMP. ATP + (R)-Lipoate <=> Diphosphate + Lipoyl-AMP (R07770, EC 6.3.1.20). Catalysed by lipoate---protein ligase: JQX13_20975.
  4-Fluoromuconolactone <=> 2-Maleylacetate. 4-Fluoromuconolactone + H2O <=> 2-Maleylacetate + Hydrofluoric acid (R08121, EC 3.1.1.45). Catalysed by carboxymethylenebutenolidase: JQX13_28990.
  Linamarin <=> Acetone cyanohydrin. Linamarin + H2O <=> Acetone cyanohydrin + beta-D-Glucose (R10040, EC 3.2.1.21). Catalysed by beta-glucosidase: JQX13_03800, JQX13_15720, bglX, JQX13_37325, JQX13_40390; beta-glucosidase: JQX13_04200, JQX13_09280, JQX13_46635.
  L-Allothreonine <=> L-2-Amino-3-oxobutanoic acid. L-Allothreonine + NADP+ <=> L-2-Amino-3-oxobutanoic acid + NADPH + H+ (R10851, EC 1.1.1.381). Catalysed by 3-hydroxy acid dehydrogenase / malonic semialdehyde reductase: JQX13_12260.
  (S)-2-Aminobutanoate <=> 2-Oxobutanoate. (S)-2-Aminobutanoate + 2-Oxoglutarate <=> 2-Oxobutanoate + L-Glutamate (R10991, EC 2.6.1.42). Catalysed by branched-chain amino acid aminotransferase: JQX13_15965, JQX13_40025, JQX13_48110.
  (S)-2-Aminobutanoate <=> gamma-L-Glutamyl-L-2-aminobutyrate. ATP + L-Glutamate + (S)-2-Aminobutanoate <=> ADP + Orthophosphate + gamma-L-Glutamyl-L-2-aminobutyrate (R10993, EC 6.3.2.2). Catalysed by glutamate---cysteine ligase: JQX13_27165.
  gamma-L-Glutamyl-L-2-aminobutyrate <=> Ophthalmate. ATP + gamma-L-Glutamyl-L-2-aminobutyrate + Glycine <=> ADP + Orthophosphate + Ophthalmate (R10994, EC 6.3.2.3). Catalysed by glutathione synthase: gshB.
  (R)-Lipoate <=> Enzyme N6-(lipoyl)lysine. ATP + (R)-Lipoate + [Lipoyl-carrier protein]-L-lysine <=> Protein N6-(lipoyl)lysine + AMP + Diphosphate (R11143, EC 6.3.1.20). Catalysed by lipoate---protein ligase: JQX13_20975.
  Isomaltose <=> D-Glucose. Isomaltose + H2O <=> alpha-D-Glucose + D-Glucose (R01718, EC 3.2.1.10). Catalysed by oligo-1,6-glucosidase: JQX13_13100.
  H. pylori KDO2-lipid IVA <=> Stearoyl-KDO2-lipid IVA. Octadecanoyl-[acyl-carrier protein] + H. pylori KDO2-lipid IVA <=> Stearoyl-KDO2-lipid IVA + Acyl-carrier protein (R12193, EC 2.3.1.-). Catalysed by Kdo2-lipid IVA lauroyltransferase/acyltransferase: JQX13_10085, JQX13_23465.
  Acyl-[acyl-carrier protein] <=> Acyl phosphate. Acyl-[acyl-carrier protein] + Orthophosphate <=> Acyl phosphate + Acyl-carrier protein (R12240, EC 2.3.1.274). Catalysed by phosphate acyltransferase: plsX (JQX13_31080), plsX (JQX13_34660).
  (R)-Lipoate <=> Lipoylprotein. ATP + (R)-Lipoate + Glycine cleavage system H <=> Lipoylprotein + AMP + Diphosphate (R12433, EC 6.3.1.20). Catalysed by lipoate---protein ligase: JQX13_20975.
  Dihydrolipoate <=> Dihydrolipoyl-AMP. ATP + Dihydrolipoate <=> Dihydrolipoyl-AMP + Diphosphate (R12434). Catalysed by lipoate---protein ligase: JQX13_20975.
  Daidzin <=> Daidzein. Daidzin + H2O <=> Daidzein + beta-D-Glucose (R13051, EC 3.2.1.21). Catalysed by beta-glucosidase: JQX13_03800, JQX13_15720, bglX, JQX13_37325, JQX13_40390; beta-glucosidase: JQX13_04200, JQX13_09280, JQX13_46635.
  Acyl-[acyl-carrier protein] + Malonyl-[acyl-carrier protein] <=> 3-Oxoacyl-[acyl-carrier protein] + CO2 + Acyl-carrier protein (R02768, EC 2.3.1.179, 2.3.1.41). Catalysed by 3-oxoacyl-[acyl-carrier-protein] synthase I: JQX13_06805, JQX13_06840, JQX13_12890, JQX13_13740, JQX13_14085, JQX13_15350, JQX13_22045, JQX13_22715, JQX13_22740, JQX13_34045, JQX13_40550, JQX13_41345, JQX13_42545, JQX13_42865, JQX13_45175, JQX13_45230, JQX13_46995, JQX13_49595, JQX13_53415; 3-oxoacyl-[acyl-carrier-protein] synthase II: JQX13_10385, fabF, JQX13_26115, JQX13_34030, JQX13_48250.
  1,3,4,6-Tetrachloro-1,4-cyclohexadiene + H2O <=> 2,4,5-Trichloro-2,5-cyclohexadiene-1-ol + Hydrochloric acid (R05369, EC 3.8.1.5). Catalysed by haloalkane dehalogenase: JQX13_09100, JQX13_10305, JQX13_29035, JQX13_38265.
  2,4,5-Trichloro-2,5-cyclohexadiene-1-ol + H2O <=> 2,5-Dichloro-2,5-cyclohexadiene-1,4-diol + Hydrochloric acid (R05370, EC 3.8.1.5). Catalysed by haloalkane dehalogenase: JQX13_09100, JQX13_10305, JQX13_29035, JQX13_38265.

## Other genes on the map
  JQX13_51590: c-type cytochrome [K00406]
  JQX13_51595: CcoQ/FixQ family Cbb3-type cytochrome c oxidase assembly chaperone [K00407]
  JQX13_04215: fatty acid desaturase [K00507; EC 1.14.19.1]
  JQX13_29075: acyl-CoA desaturase [K00507; EC 1.14.19.1]
  atpB (JQX13_18580): F0F1 ATP synthase subunit A [K02108]
  atpF (JQX13_18590): F0F1 ATP synthase subunit B [K02109]
  JQX13_18585: ATP synthase F0 subunit C [K02110]
  JQX13_09500: F0F1 ATP synthase subunit alpha [K02111; EC 7.1.2.2, 7.2.2.1]
  atpD (JQX13_08960): F0F1 ATP synthase subunit beta [K02112; EC 7.1.2.2, 7.2.2.1]
  atpH (JQX13_09490): ATP synthase F1 subunit delta [K02113]
  JQX13_08950: F0F1 ATP synthase subunit epsilon [K02114]
  atpG (JQX13_08965): ATP synthase F1 subunit gamma [K02115]
  JQX13_03670: cbb3-type cytochrome c oxidase subunit I [K02274; EC 7.1.1.9]
  JQX13_15060: cbb3-type cytochrome c oxidase subunit I [K02274; EC 7.1.1.9]
  coxB (JQX13_03665): cytochrome c oxidase subunit II [K02275; EC 7.1.1.9]
  coxB (JQX13_15055): cytochrome c oxidase subunit II [K02275; EC 7.1.1.9]
  JQX13_03675: cytochrome c oxidase subunit 3 family protein [K02276; EC 7.1.1.9]
  JQX13_15065: cytochrome c oxidase subunit 3 [K02276; EC 7.1.1.9]
  JQX13_03680: cytochrome C oxidase subunit IV family protein [K02277; EC 7.1.1.9]
  JQX13_15070: cytochrome C oxidase subunit IV family protein [K02277; EC 7.1.1.9]
  JQX13_05050: glucosamine-6-phosphate deaminase [K02564; EC 3.5.99.6]
  JQX13_35035: glycosyltransferase family 9 protein [K02849; EC 2.4.99.25]
  JQX13_28130: transpeptidase family protein [K03587; EC 3.4.16.4]
  mtgA (JQX13_44455): monofunctional biosynthetic peptidoglycan transglycosylase [K03814; EC 2.4.99.28]
  JQX13_01685: NAD(P)/FAD-dependent oxidoreductase [K03885; EC 1.6.5.9]
  JQX13_05180: FAD-dependent oxidoreductase [K03885; EC 1.6.5.9]
  JQX13_10710: NAD(P)/FAD-dependent oxidoreductase [K03885; EC 1.6.5.9]
  JQX13_45775: penicillin-binding protein [K05364]
  JQX13_25845: PBP1A family penicillin-binding protein [K05366; EC 2.4.99.28, 3.4.16.4]
  JQX13_50590: PBP1A family penicillin-binding protein [K05366; EC 2.4.99.28, 3.4.16.4]
  pbpC (JQX13_29540): penicillin-binding protein 1C [K05367; EC 2.4.99.28]
  pbpC (JQX13_30385): penicillin-binding protein 1C [K05367; EC 2.4.99.28]
  mrdA (JQX13_49875): penicillin-binding protein 2 [K05515; EC 3.4.16.4]
  dacB (JQX13_23675): D-alanyl-D-alanine carboxypeptidase/D-alanyl-D-alanine-endopeptidase [K07259; EC 3.4.16.4, 3.4.21.-]
  dacB (JQX13_43405): D-alanyl-D-alanine carboxypeptidase/D-alanyl-D-alanine-endopeptidase [K07259; EC 3.4.16.4, 3.4.21.-]
  JQX13_21715: M15 family metallopeptidase [K07260; EC 3.4.17.14]
  ccoN (JQX13_51600): cytochrome-c oxidase, cbb3-type subunit I [K15862; EC 7.1.1.9]
  JQX13_30195: 3-oxoacyl-ACP synthase [K18003; EC 2.3.1.262]
  JQX13_09980: VCBS repeat-containing protein [K21162]
  JQX13_13605: glucose 1-dehydrogenase [K22969; EC 1.1.1.47]
  JQX13_00880: NAD-dependent epimerase/dehydratase family protein [K28561; EC 1.-.-.-]

Name of this pathway: Metabolic pathways - Archangium violaceum
KEGG pathway avm01100

## Modules complete in this genome
  Lysine biosynthesis, DAP aminotransferase pathway, aspartate => lysine (M00527)
  Valine/isoleucine biosynthesis, pyruvate => valine / 2-oxobutanoate => isoleucine (M00019)
  Serine biosynthesis, glycerate-3P => serine (M00020)
  Cysteine biosynthesis, serine => cysteine (M00021)
  Tryptophan biosynthesis, chorismate => tryptophan (M00023)
  C10-C20 isoprenoid biosynthesis, bacteria (M00364)
  C10-C20 isoprenoid biosynthesis, archaea (M00365)
  Histidine biosynthesis, PRPP => histidine (M00026)
  Ornithine biosynthesis, glutamate => ornithine (M00028)
  Methionine degradation (M00035)
  De novo purine biosynthesis, PRPP + glutamine => IMP (M00048)
  Adenine ribonucleotide biosynthesis, IMP => ADP,ATP (M00049)
  Guanine ribonucleotide biosynthesis, IMP => GDP,GTP (M00050)
  Pyrimidine ribonucleotide biosynthesis, UMP => UDP/UTP,CDP/CTP (M00052)
  Cytochrome c oxidase, cbb3-type (M00156)
  Deoxyribonucleotide biosynthesis, ADP/GDP/CDP/UDP => dATP/dGTP/dCTP/dUTP (M00053)
  beta-Oxidation, acyl-CoA synthesis (M00086)
  Polyamine biosynthesis, arginine => agmatine => putrescine => spermidine (M00133)
  CMP-KDO biosynthesis, ribulose-5P => CMP-KDO (M00063)
  Cysteine biosynthesis, homocysteine + serine => cysteine (M00338)
  Tryptophan metabolism, tryptophan => kynurenine => 2-aminomuconate (M00038)
  Histidine degradation, histidine => N-formiminoglutamate => glutamate (M00045)
  NADH:quinone oxidoreductase, prokaryotes (M00144)
  Citrate cycle, first carbon oxidation, oxaloacetate => 2-oxoglutarate (M00010)
  Citrate cycle, second carbon oxidation, 2-oxoglutarate => oxaloacetate (M00011)
  Glyoxylate cycle (M00012)
  Glycolysis, core module involving three-carbon compounds (M00002)
  Pentose phosphate pathway (Pentose phosphate cycle) (M00004)
  PRPP biosynthesis, ribose-5P => PRPP (M00005)
  Pentose phosphate pathway, oxidative phase, glucose-6P => ribulose-5P (M00006)
  Glycolysis (Embden-Meyerhof pathway), glucose => pyruvate (M00001)
  NAD biosynthesis, aspartate => quinolinate => NAD (M00115)
  Glutathione biosynthesis, glutamate => glutathione (M00118)
  Pantothenate biosynthesis, valine/L-aspartate => pantothenate (M00119)
  Pentose phosphate pathway, non-oxidative phase, fructose-6P => ribose-5P (M00007)
  Citrate cycle (TCA cycle, Krebs cycle) (M00009)
  Proline biosynthesis, glutamate => proline (M00015)
  Lysine biosynthesis, succinyl-DAP pathway, aspartate => lysine (M00016)
  Methionine biosynthesis, aspartate => homoserine => methionine (M00017)
  Threonine biosynthesis, aspartate => homoserine => threonine (M00018)
  Coenzyme A biosynthesis, pantothenate => CoA (M00120)
  Heme biosynthesis, plants and bacteria, glutamate => heme (M00121)
  Biotin biosynthesis, pimeloyl-ACP/CoA => biotin (M00123)
  Lycopene biosynthesis, geranylgeranyl-PP => lycopene (M00097)
  Acylglycerol degradation (M00098)
  Assimilatory sulfate reduction, sulfate => H2S (M00176)
  Purine degradation, xanthine => urea (M00546)
  Cytochrome c oxidase, prokaryotes (M00155)
  Glycine cleavage system (M00621)
  Dissimilatory nitrate reduction, nitrate => ammonia (M00530)
  Trehalose biosynthesis, D-glucose-1P => trehalose (M00565)
  Isoleucine biosynthesis, threonine => 2-oxobutanoate => isoleucine (M00570)
  F-type ATPase, prokaryotes and chloroplasts (M00157)
  Leucine biosynthesis, 2-oxoisovalerate => 2-oxoisocaproate (M00432)
  Fatty acid biosynthesis, initiation (M00082)
  Fatty acid biosynthesis, elongation (M00083)
  CAM (Crassulacean acid metabolism), dark (M00168)
  Pyruvate oxidation, pyruvate => acetyl-CoA (M00307)
  beta-Oxidation (M00087)
  Phosphatidylethanolamine (PE) biosynthesis, PA => PS => PE (M00093)
  Arginine biosynthesis, ornithine => arginine (M00844)
  Siroheme biosynthesis, glutamyl-tRNA => siroheme (M00846)
  dTDP-L-Rha biosynthesis, Glc-1P => dTDP-L-Rha (M00793)
  Glycogen biosynthesis, glucose-1P => glycogen/starch (M00854)
  Lipoic acid biosynthesis, plants and bacteria, octanoyl-ACP => dihydrolipoyl-E2/H (M00881)
  Molybdenum cofactor biosynthesis, GTP => molybdenum cofactor (M00880)
  Pyrimidine deoxyribonucleotide biosynthesis, UDP => dTTP (M00938)
  Proline degradation, proline => glutamate (M00970)
  UDP-GlcNAc biosynthesis, prokaryotes, Fru-6P => UDP-GlcNAc (M00909)
  Adenine ribonucleotide degradation, AMP => Urate (M00958)
  NAD biosynthesis, tryptophan => quinolinate => NAD (M00912)
  Thiamine salvage pathway, HMP/HET => TMP (M00899)
  UDP-MurNAc biosynthesis, Fru-6P => UDP-MurNAc (M00995)
  PreQ1 biosynthesis, GTP => 7-Aminomethyl-7-deazaguanine (M00988)
  UDP-GlcA/GalA biosynthesis, UDP-Glc => UDP-GlcA => UDP-GalA (M00999)
  UDP-Galf biosynthesis, UDP-Glc => UDP-Galf (M01004)
  Zeaxanthin biosynthesis, lycopene => beta-carotene => zeaxanthin (M01045)
  GDP-Man biosynthesis, Fru-6P => GDP-Man (M01000)

## Related pathways
  Glycolysis / Gluconeogenesis; Citrate cycle (TCA cycle); Pentose phosphate pathway; Pentose and glucuronate interconversions; Fructose and mannose metabolism; Galactose metabolism; Ascorbate and aldarate metabolism; Fatty acid biosynthesis; Fatty acid degradation; Steroid biosynthesis; Ubiquinone and other terpenoid-quinone biosynthesis; Oxidative phosphorylation; Arginine biosynthesis; Purine metabolism; Pyrimidine metabolism; Alanine, aspartate and glutamate metabolism; Glycine, serine and threonine metabolism; Monobactam biosynthesis; Cysteine and methionine metabolism; Valine, leucine and isoleucine degradation; Valine, leucine and isoleucine biosynthesis; Lysine biosynthesis; Lysine degradation; Penicillin and cephalosporin biosynthesis; Arginine and proline metabolism; Carbapenem biosynthesis; Histidine metabolism; Tyrosine metabolism; Phenylalanine metabolism; Chlorocyclohexane and chlorobenzene degradation; Benzoate degradation; Fluorobenzoate degradation; Tryptophan metabolism; Phenylalanine, tyrosine and tryptophan biosynthesis; Novobiocin biosynthesis; Phenazine biosynthesis; beta-Alanine metabolism; Taurine and hypotaurine metabolism; Selenocompound metabolism; Cyanoamino acid metabolism; D-Amino acid metabolism; Glutathione metabolism; Starch and sucrose metabolism; Other glycan degradation; Amino sugar and nucleotide sugar metabolism; Streptomycin biosynthesis; Polyketide sugar unit biosynthesis; Acarbose and validamycin biosynthesis; Lipopolysaccharide biosynthesis; O-Antigen nucleotide sugar biosynthesis; O-Antigen repeat unit biosynthesis; Exopolysaccharide biosynthesis; Peptidoglycan biosynthesis; Teichoic acid biosynthesis; Glycerolipid metabolism; Inositol phosphate metabolism; Glycerophospholipid metabolism; Ether lipid metabolism; Arachidonic acid metabolism; alpha-Linolenic acid metabolism; Sphingolipid metabolism; Pyruvate metabolism; Dioxin degradation; Xylene degradation; Toluene degradation; Chloroalkane and chloroalkene degradation; Naphthalene degradation; Aminobenzoate degradation; Glyoxylate and dicarboxylate metabolism; Propanoate metabolism; Styrene degradation; Butanoate metabolism; C5-Branched dibasic acid metabolism; One carbon pool by folate; Methane metabolism; Carbon fixation by Calvin cycle; Other carbon fixation pathways; Thiamine metabolism; Riboflavin metabolism; Vitamin B6 metabolism; Nicotinate and nicotinamide metabolism; Pantothenate and CoA biosynthesis; Biotin metabolism; Lipoic acid metabolism; Folate biosynthesis; Porphyrin metabolism; Terpenoid backbone biosynthesis; Limonene degradation; Carotenoid biosynthesis; Pinene, camphor and geraniol degradation; Sesquiterpenoid and triterpenoid biosynthesis; Nitrogen metabolism; Sulfur metabolism; Caprolactam degradation; Degradation of flavonoids; Biosynthesis of various other secondary metabolites; Biosynthesis of various antibiotics; Biosynthesis of various plant secondary metabolites; Biosynthesis of unsaturated fatty acids; Biosynthesis of ansamycins; Biosynthesis of siderophore group nonribosomal peptides; Biosynthesis of vancomycin group antibiotics; Biosynthesis of enediyne antibiotics
